hydroxycinnamic acid serotonin amides biosynthesis in an organism or community that the file does not name
Subsystem of Prokaryote_Universal (emmamglass/reconstructor), a genome-scale metabolic model of an organism or community that the file does not name. It holds 11 reactions.
The model file names no subsystems; reactions are grouped by the subsystem or pathway that their identifiers have in BiGG, VMH, KEGG or MetaCyc, so a group may be only a fragment of its pathway.

1. RXN-8707 (rxn25087_c), EC 1.14.13.-
   O2 + H+ + Tryptamine + NADH-P-OR-NOP <=> H2O + Serotonin + NAD(P)+  (cytosol)

2. RXN-8707 (rxn25090_c), EC 1.14.13.-
   O2 + H+ + Tryptamine + NADH-P-OR-NOP <=> H2O + Serotonin + NAD(P)+  (cytosol)

3. RXN-8709 (rxn25094_c)
   Caffeoyl-CoA + Serotonin => CoA + H+ + caffeic acid serotonin amide  (cytosol)

4. RXN-8710 (rxn25095_c)
   Feruloyl-CoA + Serotonin => CoA + H+ + ferulic acid serotonin amide  (cytosol)

5. RXN-8711 (rxn25096_c), EC 2.3.1.M35
   4-Coumaroyl-CoA + Serotonin => CoA + H+ + (4-coumaroyl)serotonin  (cytosol)

6. RXN-8712 (rxn25097_c)
   Cinnamoyl-CoA + Serotonin => CoA + H+ + cinnamic acid serotonin amide  (cytosol)

7. rxn46529_c
   O2 + Tryptamine + Red-NADPH-Hemoprotein-Reductases <=> H2O + H+ + Serotonin + Flavin  (cytosol)

8. RXN-8707 (rxn37361_c), EC 1.14.13.-
   NADPH + O2 + H+ + Tryptamine => H2O + NADP + Serotonin  (cytosol)

9. RXN-8707 (rxn37362_c), EC 1.14.13.-
   NADH + O2 + H+ + Tryptamine => H2O + NAD + Serotonin  (cytosol)

10. RXN-8707 (rxn37363_c), EC 1.14.13.-
   NADPH + O2 + H+ + Tryptamine => H2O + NADP + Serotonin  (cytosol)

11. RXN-8707 (rxn37364_c), EC 1.14.13.-
   NADH + O2 + H+ + Tryptamine => H2O + NAD + Serotonin  (cytosol)